One subsystem of R_gnavus (DriesClose/Validation-PaRMMoSaHN), a genome-scale metabolic model of an organism or community that the file does not name: 4 reactions and 2 genes.

1. L-Leucine:2-oxoglutarate aminotransferase, EC 2.6.1.42
   2-Oxoglutarate + L-Leucine ⇌ L-Glutamate + 4MOP  (cytosol)
   Genes: BPNJPA_04765

2. L-Valine:2-oxoglutarate aminotransferase, EC 2.6.1.42
   2-Oxoglutarate + L-Valine ⇌ L-Glutamate + 3-Methyl-2-oxobutanoate  (cytosol)
   Genes: BPNJPA_04765

3. L-Isoleucine:2-oxoglutarate aminotransferase, EC 2.6.1.42
   2-Oxoglutarate + L-Isoleucine ⇌ L-Glutamate + 3MOP  (cytosol)
   Genes: BPNJPA_04765

4. L-Valine:pyruvate aminotransferase, EC 2.6.1.66
   Pyruvate + L-Valine ⇌ L-Alanine + 3-Methyl-2-oxobutanoate  (cytosol)
   Genes: BPNJPA_14310

Genes: BPNJPA_04765, BPNJPA_14310

Subsystem: L-alanine biosynthesis I